One subsystem of Lactobacillus curvatus JCM 1096 = DSM 20019 (Tjmoutinho/Lactobacillus), a genome-scale metabolic model of Latilactobacillus curvatus JCM 1096 = DSM 20019: 11 reactions and 20 genes.
The model file names no subsystems; reactions are grouped by the subsystem or pathway that their identifiers have in BiGG, VMH, KEGG or MetaCyc, so a group may be only a fragment of its pathway.

- ATP + D-Ribose ⇌ ADP + H+ + ribose-5-phosphate in the cytosol. ATP:D-ribose 5-phosphotransferase (EC 2.7.1.15), encoded by 1293592_._4_._peg_._1954 or 1293592_._4_._peg_._1955.
- ATP + ribose-5-phosphate ⇌ AMP + H+ + PRPP in the cytosol. ATP:D-ribose-5-phosphate diphosphotransferase (EC 2.7.6.1), encoded by 1293592_._4_._peg_._1715.
- Ribose 1-phosphate ⇌ ribose-5-phosphate in the cytosol. D-Ribose 1,5-phosphomutase (EC 5.4.2.2, 5.4.2.7), encoded by 1293592_._4_._peg_._2489.
- ATP + 2-keto-3-deoxygluconate ⇌ ADP + H+ + 2-Keto-3-deoxy-6-phosphogluconate in the cytosol. ATP:2-dehydro-3-deoxy-D-gluconate 6-phosphotransferase (EC 2.7.1.178, 2.7.1.45), encoded by 1293592_._4_._peg_._2114 or 1293592_._4_._peg_._385.
- ADP + H+ + deoxyribose-5-phosphate ⇌ ATP + Thyminose in the cytosol. Deoxyribokinase (EC 2.7.1.15), encoded by 1293592_._4_._peg_._1954 or 1293592_._4_._peg_._1955.
- ATP + GLCN ⇌ ADP + H+ + 6-Phospho-D-gluconate in the cytosol. ATP:D-Gluconate 6-phosphotransferase (EC 2.7.1.12), encoded by (1293592_._4_._peg_._1031 or 1293592_._4_._peg_._1032) or (1293592_._4_._peg_._1031 or 1293592_._4_._peg_._1032).
- NADP + 6-Phospho-D-gluconate → NADPH + CO2 + D-Ribulose5-phosphate in the cytosol. 6-Phospho-D-gluconate:NADP+ 2-oxidoreductase (decarboxylating) (EC 1.1.1.351, 1.1.1.44), encoded by 1293592_._4_._peg_._1030 or 1293592_._4_._peg_._138 or 1293592_._4_._peg_._139 or 1293592_._4_._peg_._140.
- D-Ribulose5-phosphate ⇌ D-Xylulose5-phosphate in the cytosol. D-Ribulose-5-phosphate 3-epimerase (EC 5.1.3.1), encoded by 1293592_._4_._peg_._275 or 1293592_._4_._peg_._2218.
- Phosphate + D-Xylulose5-phosphate → H2O + Glyceraldehyde3-phosphate + Acetylphosphate in the cytosol. D-Xylulose 5-phosphate D-glyceraldehyde-3-phosphate-lyase (adding phosphate; acetyl-phosphate-forming) (EC 4.1.2.22, 4.1.2.9), encoded by 1293592_._4_._peg_._1026 or 1293592_._4_._peg_._1027.
- NADP + beta-D-Glucose 6-phosphate ⇌ NADPH + H+ + 6-phospho-D-glucono-1-5-lactone in the cytosol. beta-D-Glucose-6-phosphate:NADP+ 1-oxoreductase (EC 1.1.1.49), encoded by 1293592_._4_._peg_._1072 or 1293592_._4_._peg_._1073 or 1293592_._4_._peg_._1074.
- H2O + 6-phospho-D-glucono-1-5-lactone → H+ + 6-Phospho-D-gluconate in the cytosol. 6-Phospho-D-glucono-1,5-lactone lactonohydrolase (EC 3.1.1.31), encoded by 1293592_._4_._peg_._533.

Subsystem: Pentose phosphate pathway